aspirin triggered resolvin D biosynthesis in Isoalcanivorax pacificus
Subsystem of Alcanivorax-pacificus (paromita98/RECONSTRUCTION-OF-GENOME-SCALE-METABOLIC-MODEL), a genome-scale metabolic model of Isoalcanivorax pacificus. It holds 25 reactions.

- H2O + Lecithin <-> H+ + Carboxylic acid + 2-Lysolecithin in the cytosol. Phosphatidylcholine 2-acylhydrolase (EC 3.1.1.4), no gene assigned.
- H2O + Plasmenylethanolamine <-> H+ + Carboxylic acid + 1-Alkenylglycerophosphoethanolamine in the cytosol. Plasmenylethanolamine 2-acylhydrolase (EC 3.1.1.4), no gene assigned.
- H2O + 1-Radyl-2-acyl-sn-glycero-3-phosphocholine <-> H+ + Carboxylic acid + 1-Alkyl-sn-glycero-3-phosphocholine in the cytosol. Plasmanylcholine 2-acylhydrolase (EC 3.1.1.4), no gene assigned.
- H2O + Plasmenylcholine <-> H+ + Carboxylic acid + 1-Alkenylglycerophosphocholine in the cytosol. Plasmenylcholine 2-acylhydrolase (EC 3.1.1.4), no gene assigned.
- H2O + Plasmenylcholine <-> H+ + 1-Alkenylglycerophosphocholine + Alkanate in the cytosol. Plasmenylcholine 2-acylhydrolase (EC 3.1.1.4), no gene assigned.
- H2O + 1,2-didodecanoyl-sn-glycerol 3-phosphate -> 2 H+ + ddca + 1-dodecanoyl-sn-glycerol 3-phosphate in the cytosol. Phospholipase A2 (phosphatidate, n-C12:0) (periplasm) (EC 3.1.1.4), no gene assigned.
- H2O + 1,2-ditetradecanoyl-sn-glycerol 3-phosphate -> 2 H+ + Myristic acid + 1-tetradecanoyl-sn-glycerol 3-phosphate in the cytosol. Phospholipase A2 (phosphatidate, n-C14:0) (periplasm) (EC 3.1.1.4), no gene assigned.
- H2O + 1,2-ditetradec-7-enoyl-sn-glycerol 3-phosphate -> H+ + 1-tetradec-7-enoyl-sn-glycerol 3-phosphate + tetradecenoate in the cytosol. Phospholipase A2 (phosphatidate, n-C14:1) (periplasm) (EC 3.1.1.4), no gene assigned.
- H2O + 1,2-dihexadecanoyl-sn-glycerol 3-phosphate -> H+ + Palmitate + 1-hexadecanoyl-sn-glycerol 3-phosphate in the cytosol. Phospholipase A2 (phosphatidate, n-C16:0) (periplasm) (EC 3.1.1.4), no gene assigned.
- H2O + 1,2-dihexadec-9-enoyl-sn-glycerol 3-phosphate -> H+ + 1-hexadec-9-enoyl-sn-glycerol 3-phosphate + hexadecenoate in the cytosol. Phospholipase A2 (phosphatidate, n-C16:1) (periplasm) (EC 3.1.1.4), no gene assigned.
- H2O + 1,2-dioctadecanoyl-sn-glycerol 3-phosphate -> 2 H+ + 1-octadecanoyl-sn-glycerol 3-phosphate + ocdca in the cytosol. Phospholipase A2 (phosphatidate, n-C18:0) (periplasm) (EC 3.1.1.4), no gene assigned.
- H2O + 1,2-dioctadec-11-enoyl-sn-glycerol 3-phosphate -> H+ + 1-octadec-11-enoyl-sn-glycerol 3-phosphate + octadecenoate in the cytosol. Phospholipase A2 (phosphatidate, n-C18:1) (periplasm) (EC 3.1.1.4), no gene assigned.
- H2O + phosphatidylethanolamine didodecanoyl -> H+ + ddca + 1-Acyl-sn-glycero-3-phosphoethanolamine dodecanoyl in the cytosol. Phospholipase A2 (phosphatidylethanolamine, n-C12:0) (periplasm) (EC 3.1.1.4), no gene assigned.
- H2O + phosphatidylethanolamine ditetradecanoyl -> H+ + Myristic acid + 1-Acyl-sn-glycero-3-phosphoethanolamine tetradecanoyl in the cytosol. Phospholipase A2 (phosphatidylethanolamine, n-C14:0) (periplasm) (EC 3.1.1.4), no gene assigned.
- H2O + phosphatidylethanolamine ditetradec-7-enoyl -> H+ + tetradecenoate + 1-Acyl-sn-glycero-3-phosphoethanolamine tetradec-7-enoyl in the cytosol. Phospholipase A2 (phosphatidylethanolamine, n-C14:1) (periplasm) (EC 3.1.1.4), no gene assigned.
- H2O + phosphatidylethanolamine dihexadecanoyl -> H+ + Palmitate + 1-Acyl-sn-glycero-3-phosphoethanolamine hexadecanoyl in the cytosol. Phospholipase A2 (phosphatidylethanolamine, n-C16:0) (periplasm) (EC 3.1.1.4), no gene assigned.
- H2O + phosphatidylethanolamine dihexadec-9enoyl -> H+ + hexadecenoate + 1-Acyl-sn-glycero-3-phosphoethanolamine hexadec-9-enoyl in the cytosol. Phospholipase A2 (phosphatidylethanolamine, n-C16:1) (periplasm) (EC 3.1.1.4), no gene assigned.
- H2O + phosphatidylethanolamine dioctadec-11-enoyl -> H+ + octadecenoate + L-2-Lysophosphatidylethanolamine in the cytosol. Phospholipase A2 (phosphatidylethanolamine, n-C18:1) (periplasm) (EC 3.1.1.4), no gene assigned.
- H2O + Phosphatidylglycerol didodecanoyl -> H+ + ddca + 1-Acyl-sn-glycero-3-phosphoglycerol dodecanoyl in the cytosol. Phospholipase A2 (phosphatidylglycerol, n-C12:0) (periplasm) (EC 3.1.1.4), no gene assigned.
- H2O + Phosphatidylglycerol ditetradecanoyl -> H+ + Myristic acid + 1-Acyl-sn-glycero-3-phosphoglycerol tetradecanoyl in the cytosol. Phospholipase A2 (phosphatidylglycerol, n-C14:0) (periplasm) (EC 3.1.1.4), no gene assigned.
- H2O + Phosphatidylglycerol ditetradec-7-enoyl -> H+ + tetradecenoate + 1-Acyl-sn-glycero-3-phosphoglycerol tetradec-7-enoyl in the cytosol. Phospholipase A2 (phosphatidylglycerol, n-C14:1) (periplasm) (EC 3.1.1.4), no gene assigned.
- H2O + Phosphatidylglycerol dihexadecanoyl -> H+ + Palmitate + 1-Acyl-sn-glycero-3-phosphoglycerol hexadecanoyl in the cytosol. Phospholipase A2 (phosphatidylglycerol, n-C16:0) (periplasm) (EC 3.1.1.4), no gene assigned.
- H2O + Phosphatidylglycerol dihexadec-9-enoyl -> H+ + hexadecenoate + 1-Acyl-sn-glycero-3-phosphoglycerol hexadec-9-enoyl in the cytosol. Phospholipase A2 (phosphatidylglycerol, n-C16:1) (periplasm) (EC 3.1.1.4), no gene assigned.
- H2O + Phosphatidylglycerol dioctadecanoyl -> H+ + ocdca + 1-Acyl-sn-glycero-3-phosphoglycerol octadecanoyl in the cytosol. Phospholipase A2 (phosphatidylglycerol, n-C18:0) (periplasm) (EC 3.1.1.4), no gene assigned.
- H2O + Phosphatidylglycerol dioctadec-11-enoyl -> H+ + octadecenoate + 1-Acyl-sn-glycero-3-phosphoglycerol octadec-11-enoyl in the cytosol. Phospholipase A2 (phosphatidylglycerol, n-C18:1) (periplasm) (EC 3.1.1.4), no gene assigned.